AGORA2 Escherichia coli O157 str NCCP15738: Ascorbate and aldarate metabolism
Organism: Escherichia coli O157 str NCCP15738
6 reactions and 4 genes.

1. L-ascorbate 6-phosphate lactonase (ASCBPL), EC 3.1.1.-
   L-ascorbate-6-phosphate + H2O -> 3-keto-L-gulonate-6-phosphate + H+  (cytosol)
   Genes: D834_RS0115200

2. galactarate dehydratase (GALCTD), EC 4.2.1.42
   D-Galactarate -> 5-Dehydro-4-deoxy-D-glucarate + H2O  (cytosol)
   Genes: D834_RS0110125

3. 5-dehydro-4-deoxyglucarate aldolase (GLCRAL), EC 4.1.2.20
   5-Dehydro-4-deoxy-D-glucarate -> 2-Hydroxy-3-oxopropanoate + Pyruvate  (cytosol)
   Genes: D834_RS0110135

4. 2-dehydro-3-deoxyglucarate aldolase (EC 4.1.2.20) (2DH3DGLCA)
   2-Hydroxy-3-oxopropanoate + Pyruvate <-> 2-Dehydro-3-deoxy-D-glucarate  (cytosol)
   Genes: D834_RS0110135

5. glucarate dehydratase (GLCRD), EC 4.2.1.40
   D-glucarate(2-) -> 5-Dehydro-4-deoxy-D-glucarate + H2O  (cytosol)
   Genes: D834_RS0104525

6. D-glucarate hydro-lyase (GLCRHL), EC 4.2.1.40
   D-glucarate(2-) -> 2-Dehydro-3-deoxy-D-glucarate + H2O  (cytosol)
   Genes: D834_RS0104525